One subsystem of Path2Models BMID000000141249, a genome-scale metabolic model of Riemerella anatipestifer (strain ATCC 11845 / DSM 15868 / JCM 9532 / NCTC 11014): 7 reactions and 2 genes.
The model assigns no subsystems; reactions are grouped by the KEGG pathway of their KEGG reaction, so a group may be only a fragment of its pathway. Arrows are two-way because the pipeline did not curate directions.

- 3-methyl-2-oxobutanoate + L-alanine zwitterion <=> L-valine zwitterion + pyruvate in the intracellular. L-Valine:pyruvate aminotransferase (EC 2.6.1.66), encoded by RIEAN_RS02825 or RIEAN_RS08685.
- 3-methyl-2-oxobutanoate + L-glutamate <=> L-valine zwitterion + 2-oxoglutarate in the intracellular. L-Valine:2-oxoglutarate aminotransferase (EC 2.6.1.42, 2.6.1.6), encoded by RIEAN_RS02825 or RIEAN_RS08685.
- 2-oxoglutarate + L-isoleucine zwitterion <=> (S)-3-methyl-2-oxovalerate + L-glutamate in the intracellular. L-Isoleucine:2-oxoglutarate aminotransferase (EC 2.6.1.42, 2.6.1.67), encoded by RIEAN_RS02825 or RIEAN_RS08685.
- H2O + L-isoleucine zwitterion + NAD(+) <=> H(+) + NADH(2-) + NH4(+) + (S)-3-methyl-2-oxovalerate in the intracellular. L-Isoleucine:NAD+ oxidoreductase(deaminating) (EC 1.4.1.9), encoded by RIEAN_RS02825 or RIEAN_RS08685.
- H(+) + NADH(2-) + NH4(+) + 4-methyl-2-oxopentanoate <=> L-leucine zwitterion + H2O + NAD(+) in the intracellular. L-leucine:NAD+ oxidoreductase (deaminating) (EC 1.4.1.9), encoded by RIEAN_RS02825 or RIEAN_RS08685.
- 4-methyl-2-oxopentanoate + L-glutamate <=> L-leucine zwitterion + 2-oxoglutarate in the intracellular. L-Leucine:2-oxoglutarate aminotransferase (EC 2.6.1.42, 2.6.1.6, 2.6.1.67), encoded by RIEAN_RS02825 or RIEAN_RS08685.
- H(+) + NADH(2-) + NH4(+) + 3-methyl-2-oxobutanoate <=> L-valine zwitterion + H2O + NAD(+) in the intracellular. L-Valine:NAD+ oxidoreductase(deaminating) (EC 1.4.1.23, 1.4.1.9), encoded by RIEAN_RS02825 or RIEAN_RS08685.

Genes: RIEAN_RS02825, RIEAN_RS08685

Subsystem: Valine, leucine and isoleucine biosynthesis